L-isoleucine biosynthesis III in an organism or community that the file does not name
Subsystem of CC (cumbof/muODE), a genome-scale metabolic model of an organism or community that the file does not name. It holds 22 reactions and 8 genes.

reaction | equation | compartment | EC | gene rule | PMID
methyloxaloacetate carboxy-lyase (2-oxobutanoate-forming) | H+ + Methyloxaloacetate -> CO2 + 2-Oxobutyrate | cytosol | 4.1.1.112 | CP102277_1_1229 or CP102277_1_1230 | -
(S)-2-Aceto-2-hydroxybutanoate pyruvate-lyase (carboxylating) | 2-Hydroxyethyl-ThPP + 2-Oxobutyrate <-> TPP + 2-Aceto-2-hydroxybutanoate | cytosol | 2.2.1.6 | CP102277_1_1042 or CP102277_1_1962 | -
pyruvate:thiamin diphosphate acetaldehydetransferase (decarboxylating) | H+ + Pyruvate + TPP -> CO2 + 2-Hydroxyethyl-ThPP | cytosol | 2.2.1.6 | CP102277_1_1042 or CP102277_1_1962 | -
2-Acetolactate pyruvate-lyase (carboxylating) | ALCTT + TPP <-> Pyruvate + 2-Hydroxyethyl-ThPP | cytosol | 2.2.1.6 | CP102277_1_1042 or CP102277_1_1962 | -
pyruvate:pyruvate acetaldehydetransferase (decarboxylating) | H+ + 2 Pyruvate -> CO2 + ALCTT | cytosol | 2.2.1.6 | CP102277_1_1042 or CP102277_1_1962 | -
2,3-Dihydroxy-3-methylbutanoate:NADP+ oxidoreductase (isomerizing) | H+ + ALCTT + NADPH -> NADP + 2,3-Dihydroxy-isovalerate | cytosol | 1.1.1.86 | CP102277_1_1161 | -
2,3-Dihydroxy-3-methylbutanoate hydro-lyase | 2,3-Dihydroxy-isovalerate -> H2O + 3-Methyl-2-oxobutanoate | cytosol | 4.2.1.9 | CP102277_1_1963 or CP102277_1_2859 | -
L-Valine:2-oxoglutarate aminotransferase | 2-Oxoglutarate + L-Valine <-> L-Glutamate + 3-Methyl-2-oxobutanoate | cytosol | 2.6.1.42 | CP102277_1_1044 | -
L-Leucine:2-oxoglutarate aminotransferase | 2-Oxoglutarate + L-Leucine <-> L-Glutamate + 4MOP | cytosol | 2.6.1.42 | CP102277_1_1044 | -
L-Isoleucine:2-oxoglutarate aminotransferase | 2-Oxoglutarate + L-Isoleucine <-> L-Glutamate + 3MOP | cytosol | 2.6.1.42 | CP102277_1_1044 | -
(R)-2,3-Dihydroxy-3-methylbutanoate:NADP+ oxidoreductase (isomerizing) | NADP + 2,3-Dihydroxy-isovalerate <-> H+ + NADPH + 2-Oxo-3-hydroxyisovalerate | cytosol | 1.1.1.86 | CP102277_1_1161 | -
(S)-2-Acetolactate methylmutase | (2S)-2-hydroxy-2-methyl-3-oxobutanoate <-> 2-Oxo-3-hydroxyisovalerate | cytosol | 1.1.1.86 | CP102277_1_1161 | -
pyruvate:2-oxobutanoate acetaldehydetransferase (decarboxylating) | H+ + Pyruvate + 2-Oxobutyrate -> CO2 + 2-Aceto-2-hydroxybutanoate | cytosol | 2.2.1.6 | CP102277_1_1042 or CP102277_1_1962 | -
(S)-2-Aceto-2-hydroxybutanoate:NADP+ oxidoreductase (isomerizing) | 2-Aceto-2-hydroxybutanoate <-> (R)-3-Hydroxy-3-methyl-2-oxopentanoate | cytosol | 1.1.1.86 | CP102277_1_1161 | -
(R)-2,3-Dihydroxy-3-methylpentanoate:NADP+ oxidoreductase (isomerizing) | NADP + 2,3-Dihydroxy-3-methylvalerate <-> H+ + NADPH + (R)-3-Hydroxy-3-methyl-2-oxopentanoate | cytosol | 1.1.1.86 | CP102277_1_1161 | -
ketol-acid reductoisomerase (2-Acetolactate) | H+ + NADPH + 2-Aceto-2-hydroxybutanoate <-> NADP + 2,3-Dihydroxy-3-methylvalerate | cytosol | 1.1.1.86 | CP102277_1_1161 | -
(R)-2,3-Dihydroxy-3-methylpentanoate hydro-lyase | 2,3-Dihydroxy-3-methylvalerate -> H2O + 3MOP | cytosol | 4.2.1.9 | CP102277_1_1963 or CP102277_1_2859 | -
dihydroxy-acid dehydratase (2,3-dihydroxy-3-methylpentanoate) | 2,3-Dihydroxy-3-methylvalerate -> H2O + (R)-2-Oxo-3-methylpentanoate | cytosol | 4.2.1.9 | CP102277_1_1963 or CP102277_1_2859 | -
pyruvate:pyruvate acetaldehydetransferase (decarboxylating) | H+ + 2 Pyruvate -> CO2 + (2S)-2-hydroxy-2-methyl-3-oxobutanoate | cytosol | 2.2.1.6 | CP102277_1_1042 or CP102277_1_1962 | -
(R)-2,3-Dihydroxy-3-methylbutanoate:NADP+ oxidoreductase (isomerizing) | NADP + (2R)-2,3-dihydroxy-3-methylbutanoate <-> H+ + NADPH + (2S)-2-hydroxy-2-methyl-3-oxobutanoate | cytosol | 1.1.1.86 | CP102277_1_1161 | -
(S)-2-Acetolactate pyruvate-lyase (carboxylating) | TPP + (2S)-2-hydroxy-2-methyl-3-oxobutanoate <-> Pyruvate + 2-Hydroxyethyl-ThPP | cytosol | 2.2.1.6 | CP102277_1_1042 or CP102277_1_1962 | -
(R)-2,3-Dihydroxy-3-methylbutanoate hydro-lyase | (2R)-2,3-dihydroxy-3-methylbutanoate -> H2O + 3-Methyl-2-oxobutanoate | cytosol | 4.2.1.9 | CP102277_1_1963 or CP102277_1_2859 | -